HOT1A3_Union_nogap_model_SEED_model (wosnat/HOT1A3-model): Histidine metabolism
Organism: an organism or community that the file does not name
23 reactions and 32 genes.
The model file names no subsystems; reactions are grouped by the subsystem or pathway that their identifiers have in BiGG, VMH, KEGG or MetaCyc, so a group may be only a fragment of its pathway.

1. 5-Amino-2-oxopentanoate:2-oxoglutarate aminotransferase (rxn02320_c0), EC 2.6.1.9
   2-Oxoglutarate + L-histidinol-phosphate ⇌ L-Glutamate + imidazole acetol-phosphate  (cytosol_0)
   Genes: ACZ81_RS11420 or ACZ81_RS16165 or ACZ81_RS12715

2. N-Formyl-L-glutamate amidohydrolase (rxn00375_c0), EC 3.5.1.68
   H2O + N-Formyl-L-glutamate ⇌ L-Glutamate + Formate  (cytosol_0)
   Genes: ACZ81_RS12690

3. N-Formimino-L-glutamate formiminohydrolase (rxn01639_c0), EC 3.5.3.8
   L-Glutamate + Formamide → H2O + N-Formimino-L-glutamate  (cytosol_0)
   Genes: ACZ81_RS04155

4. 5-Formiminotetrahydrofolate:L-glutamate N-formiminotransferase (rxn01641_c0), EC 2.1.2.5
   L-Glutamate + 5-Formiminotetrahydrofolate ⇌ Tetrahydrofolate + N-Formimino-L-glutamate  (cytosol_0)
   Genes: ACZ81_RS20695 or ACZ81_RS00095

5. N carbamyl L glutamate amidohydrolase (rxn00188_c0), EC 3.5.1.87
   CO2 + NH3 + L-Glutamate ⇌ H2O + 2 H+ + N-Carbamyl-L-glutamate  (cytosol_0)
   Genes: ACZ81_RS07880

6. N-Formyl-L-aspartate amidohydrolase (rxn00376_c0), EC 3.5.1.15, 3.5.1.8
   H2O + N-Formyl-L-aspartate ⇌ L-Aspartate + Formate  (cytosol_0)
   Genes: ACZ81_RS14715

7. 1 5 phospho D ribosyl ATP diphosphate phospho alpha D ribosyl transferase (rxn00789_c0), EC 2.4.2.17
   ATP + PRPP → PPi + H+ + Phosphoribosyl-ATP  (cytosol_0)
   Genes: ACZ81_RS12705

8. Phosphoribosyl-ATP pyrophosphohydrolase (rxn02834_c0), EC 3.6.1.31
   H2O + Phosphoribosyl-ATP → PPi + 2 H+ + Phosphoribosyl-AMP  (cytosol_0)
   Genes: ACZ81_RS12740

9. 1-(5-phospho-D-ribosyl)-AMP 1,6-hydrolase (rxn02835_c0), EC 3.5.4.19
   H2O + Phosphoribosyl-AMP ⇌ phosphoribosylformiminoaicar-phosphate  (cytosol_0)
   Genes: ACZ81_RS12740

10. N 5 Phospho D ribosylformimino 5 amino 1 5 phospho D ribosyl 4 imidazolecarboxamide ketol isomerase (rxn03175_c0), EC 5.3.1.16
   H+ + phosphoribosylformiminoaicar-phosphate ⇌ phosphoribulosylformimino-AICAR-phosphate  (cytosol_0)
   Genes: ACZ81_RS12730

11. Imidazole-glycerol-3-phosphate synthase (rxn03135_c0), EC 2.4.2.-, 4.1.3.-, 4.3.2.10
   L-Glutamine + phosphoribulosylformimino-AICAR-phosphate → L-Glutamate + 2 H+ + D-erythro-imidazol-glycerol-phosphate + AICAR  (cytosol_0)
   Genes: ACZ81_RS12735 or ACZ81_RS12725

12. D-erythro-1-(Imidazol-4-yl)glycerol 3-phosphate hydro-lyase (rxn02473_c0), EC 4.2.1.19
   D-erythro-imidazol-glycerol-phosphate → H2O + imidazole acetol-phosphate  (cytosol_0)
   Genes: ACZ81_RS12720

13. L-Histidinol-phosphate phosphohydrolase (rxn02160_c0), EC 3.1.3.15
   H2O + L-histidinol-phosphate → Phosphate + L-Histidinol  (cytosol_0)
   Genes: ACZ81_RS12720

14. L-Histidinol:NAD+ oxidoreductase (rxn02159_c0), EC 1.1.1.23
   NAD + L-Histidinol ⇌ NADH + H+ + L-Histidinal  (cytosol_0)
   Genes: ACZ81_RS12710

15. L-Histidinal:NAD+ oxidoreductase (rxn00863_c0), EC 1.1.1.23
   H2O + NAD + L-Histidinal → NADH + 2 H+ + L-Histidine  (cytosol_0)
   Genes: ACZ81_RS12710

16. L histidine ammonia lyase urocanate forming (rxn00867_c0), EC 4.3.1.3
   L-Histidine → NH3 + Urocanate  (cytosol_0)
   Genes: ACZ81_RS04175

17. 4,5-Dihydro-4-oxo-5-imidazolepropanoate hydro-lyase (rxn02085_c0), EC 4.2.1.49
   H+ + 4-Imidazolone-5-propanoate ⇌ H2O + Urocanate  (cytosol_0)
   Genes: ACZ81_RS04170

18. L histidine carboxy lyase histamine forming (rxn00866_c0), EC 4.1.1.22, 4.1.1.28
   H+ + L-Histidine → CO2 + Histamine  (cytosol_0)
   Genes: ACZ81_RS16725

19. rxn01551 (rxn01551_c0), EC 2.3.1.-
   Acetyl-CoA + Histamine → CoA + H+ + 4-(beta-Acetylaminoethyl)imidazole  (cytosol_0)
   Genes: ACZ81_RS13790 or ACZ81_RS04785 or ACZ81_RS05380 or ACZ81_RS13925 or ACZ81_RS10455 or ACZ81_RS05590

20. S adenosyl L methionine L histidine N methyltransferase (rxn00860_c0), EC 2.1.1.-
   S-Adenosyl-homocysteine + H+ + 1-Methylhistidine ⇌ S-Adenosyl-L-methionine + L-Histidine  (cytosol_0)
   Genes: ACZ81_RS08365 or ACZ81_RS13490

21. beta-Alanyl-N(pai)-methyl-L-histidine hydrolase (rxn02353_c0), EC 3.4.13.20, 3.4.13.5
   H2O + Anserine ⇌ beta-Alanine + 1-Methylhistidine  (cytosol_0)
   Genes: ACZ81_RS02660 or ACZ81_RS07140

22. 4-imidazolone-5-propanoate amidohydrolase (rxn01642_c0), EC 3.5.2.7
   H2O + H+ + 4-Imidazolone-5-propanoate → N-Formimino-L-glutamate  (cytosol_0)
   Genes: ACZ81_RS04160

23. Imidazole acetaldehyde:NAD+ oxidoreductase (rxn02853_c0), EC 1.2.1.3
   H2O + NAD + Imidazole acetaldehyde → NADH + 2 H+ + 4-Imidazoleacetate  (cytosol_0)
   Genes: ACZ81_RS02375 or ACZ81_RS15990

Genes: ACZ81_RS11420, ACZ81_RS16165, ACZ81_RS12715, ACZ81_RS04175, ACZ81_RS12705, ACZ81_RS12720, ACZ81_RS12710, ACZ81_RS12690, ACZ81_RS12740, ACZ81_RS02660, ACZ81_RS07140, ACZ81_RS12730, ACZ81_RS04160, ACZ81_RS14715, ACZ81_RS12735, ACZ81_RS12725, ACZ81_RS02375, ACZ81_RS15990, ACZ81_RS04155, ACZ81_RS04170, ACZ81_RS16725, ACZ81_RS13790, ACZ81_RS04785, ACZ81_RS05380, ACZ81_RS13925, ACZ81_RS10455, ACZ81_RS05590, ACZ81_RS08365, ACZ81_RS13490, ACZ81_RS07880, ACZ81_RS20695, ACZ81_RS00095